Purine metabolism in Gardnerella vaginalis
Subsystem of 2702.425 (emmamglass/bacterialvaginosis_interactions), a genome-scale metabolic model of Gardnerella vaginalis. It holds 60 reactions and 55 genes.
The model file names no subsystems; reactions are grouped by the subsystem or pathway that their identifiers have in BiGG, VMH, KEGG or MetaCyc, so a group may be only a fragment of its pathway.
Identifiers like gvg:HMPREF0421_20883 are KEGG genes, often of other species, which seem to stand in for this genome's matching genes.

1. 5-carboxyamino-1-(5-phospho-D-ribosyl)imidazole carboxymutase, EC 5.4.99.18
   5'-Phosphoribosyl-4-carboxy-5-aminoimidazole => 5-phosphoribosyl-5-carboxyaminoimidazole + H+  (cytosol)
   Genes: gvg:HMPREF0421_20883

2. GTP:pyruvate 2-O-phosphotransferase, EC 2.7.1.40
   GDP + Phosphoenolpyruvate + H+ <=> Pyruvate + GTP  (cytosol)
   Genes: gvg:HMPREF0421_20976

3. dATP:pyruvate O2-phosphotransferase, EC 2.7.1.40
   dGDP + Phosphoenolpyruvate + H+ <=> dGTP + Pyruvate  (cytosol)
   Genes: gvg:HMPREF0421_20976

4. dATP:pyruvate 2-O-phosphotransferase, EC 2.7.1.40
   dADP + Phosphoenolpyruvate + H+ <=> dATP + Pyruvate  (cytosol)
   Genes: gvg:HMPREF0421_20976

5. 2'-Deoxyguanosine 5'-triphosphate diphosphohydrolase, EC 3.6.1.-, 3.6.1.19
   H2O + dGTP => PPi + 2 H+ + dGMP  (cytosol)
   Genes: cst:CLOST_0588 or gvh:HMPREF9231_1158

6. Dgmp Phosphotransferase, EC 2.7.4.12, 2.7.4.8
   dGMP + ATP + H+ <=> ADP + dGDP  (cytosol)
   Genes: gvg:HMPREF0421_20760

7. 2'-Deoxyguanosine 5'-diphosphate:oxidized-thioredoxin, EC 1.17.4.1
   GDP + trdrd <=> H2O + dGDP + trdox  (cytosol)
   Genes: gvg:HMPREF0421_21332 or mev:Metev_0772 or jpo:G7058_09485 or gvg:HMPREF0421_21333

8. 2'-Deoxyadenosine 5'-diphosphate:oxidized-thioredoxin, EC 1.17.4.1
   ADP + trdrd <=> H2O + dADP + trdox  (cytosol)
   Genes: gvg:HMPREF0421_21332 or mev:Metev_0772 or jpo:G7058_09485 or gvg:HMPREF0421_21333

9. Atp:Damp Phosphotransferase, EC 2.7.4.11, 2.7.4.3
   dAMP + ATP + H+ <=> ADP + dADP  (cytosol)
   Genes: gvg:HMPREF0421_21262

10. 2'-Deoxyguanosine 5'-monophosphate phosphohydrolase, EC 3.1.3.5
   H2O + dGMP => Deoxyguanosine + Phosphate  (cytosol)
   Genes: bih:BIP78_1623

11. dGTP triphosphohydrolase, EC 3.1.5.1
   H2O + dGTP <=> Triphosphate + Deoxyguanosine + H+  (cytosol)
   Genes: gvg:HMPREF0421_20910

12. Sulfate Adenylyltransferase, EC 2.7.7.4
   APS + PPi => Sulfate + ATP  (cytosol)
   Genes: azt:TSH58p_03810 or rpe:RPE_1761 or pmob:HG718_01310 or gak:X907_0578 or abq:ABAZ39_06030

13. Adenylylsulfate Kinase, EC 2.7.1.25
   ATP + APS <=> 3-phosphoadenylylsulfate + ADP + H+  (cytosol)
   Genes: azt:TSH58p_03810 or rpe:RPE_1761 or pmob:HG718_01310 or gak:X907_0578 or abq:ABAZ39_06030

14. Adenylate Cyclase, Nucleus, EC 4.6.1.1
   ATP => cAMP + PPi + H+  (cytosol)
   Genes: aba:Acid345_2395 or ter:Tery_3412 or arp:NIES39_A07050 or teh:GKE56_07695

15. Guanylate Cyclase, Nucleus, EC 4.6.1.1, 4.6.1.2
   GTP => cGMP + PPi + H+  (cytosol)
   Genes: aba:Acid345_2395 or ter:Tery_3412 or arp:NIES39_A07050 or teh:GKE56_07695

16. 3.6.4.9-RXN, EC 3.6.1.15, 3.6.1.3, 3.6.1.5
   H2O + ATP => ADP + Phosphate + H+  (cytosol)
   Genes: cki:Calkr_2296 or cmq:B840_02390 or cben:EG339_12470

17. Adenylokinase, EC 2.7.4.3
   ATP + AMP + H+ <=> 2 ADP  (cytosol)
   Genes: gvg:HMPREF0421_21262

18. Gtp Diphosphokinase, EC 2.7.6.5
   ATP + GTP <=> Guanosine 5'-triphosphate,3'-diphosphate + AMP + 2 H+  (cytosol)
   Genes: gvh:HMPREF9231_0300 or gvh:HMPREF9231_0928 or gvg:HMPREF0421_21112

19. Guanosine-5'-Triphosphate,3'-Diphosphate Pyrophosphatase, EC 3.6.1.11, 3.6.1.40
   H2O + Guanosine 5'-triphosphate,3'-diphosphate => Phosphate + H+ + Guanosine 3',5'-bis(diphosphate)  (cytosol)
   Genes: gvg:HMPREF0421_20721

20. Guanosine-3',5'-bis(diphosphate) 3'-pyrophosphohydrolase, EC 3.1.7.2
   Guanosine 3',5'-bis(diphosphate) + H2O => PPi + GDP  (cytosol)
   Genes: gvh:HMPREF9231_0928

21. 5'-Nucleotidase, EC 3.1.3.5
   H2O + AMP => Phosphate + Adenosine  (cytosol)
   Genes: bih:BIP78_1623

22. N-Ribosyladenine Ribohydrolase, EC 3.2.2.1, 3.2.2.7
   Adenosine + H2O <=> Adenine + beta-D-Ribofuranose  (cytosol)
   Genes: gvg:HMPREF0421_20900 or gvh:HMPREF9231_1032 or gvg:HMPREF0421_21146 or tta:Theth_1215

23. ADENPRIBOSYLTRAN-RXN, EC 2.4.2.7, 2.4.2.8
   Adenine + PRPP => PPi + AMP + H+  (cytosol)
   Genes: gvg:HMPREF0421_20441 or gvg:HMPREF0421_20854 or syf:Synpcc7942_2454

24. Amp Phosphoribohydrolase, EC 3.2.2.4
   H2O + AMP <=> alpha-D-Ribose 5-phosphate + Adenine  (cytosol)
   Genes: prag:EKN56_03970

25. Inosinase, EC 3.2.2.1, 3.2.2.2
   Inosine + H2O <=> HYXN + beta-D-Ribofuranose  (cytosol)
   Genes: gvg:HMPREF0421_20900 or gvh:HMPREF9231_1032 or gvg:HMPREF0421_21146 or tta:Theth_1215

26. Hypoxanthine Phosphoribosyltransferase, EC 2.4.2.8
   HYXN + PRPP => IMP + PPi + H+  (cytosol)
   Genes: gvg:HMPREF0421_20441

27. 5'-AMP nucleotidase, EC 3.1.3.5, 3.1.3.99
   H2O + IMP <=> Phosphate + Inosine  (cytosol)
   Genes: bih:BIP78_1623

28. ADENYLOSUCCINATE-SYNTHASE-RXN, EC 6.3.4.4
   GTP + L-Aspartate + IMP => Phosphate + GDP + 2 H+ + Adenylosuccinate  (cytosol)
   Genes: gvg:HMPREF0421_20055

29. 6-N-(1,2-dicarboxyethyl)AMP AMP-lyase, EC 4.3.2.2
   Adenylosuccinate <=> AMP + Fumarate  (cytosol)
   Genes: gvh:HMPREF9231_0908

30. 6-N-(1,2-Dicarboxyethyl)Amp Amp-Lyase, EC 4.3.2.2
   SAICAR <=> Fumarate + AICAR  (cytosol)
   Genes: gvh:HMPREF9231_0908

31. 10-Formyltetrahydrofolate:5'-phosphoribosyl-5-amino-4-, EC 2.1.2.3
   AICAR + 10-Formyltetrahydrofolate <=> FAICAR + Tetrahydrofolate  (cytosol)
   Genes: gvh:HMPREF9231_0718

32. Phosphoribosylglycinamide Formyltransferase, EC 2.1.2.2
   10-Formyltetrahydrofolate + GAR <=> H+ + Tetrahydrofolate + N-Formyl-GAR  (cytosol)
   Genes: gvh:HMPREF9231_0696

33. Phosphoribosylformylglycinamidine Synthase, EC 6.3.5.3
   L-Glutamine + N-Formyl-GAR + H2O + ATP => L-Glutamate + 5'-Phosphoribosylformylglycinamidine + ADP + Phosphate + H+  (cytosol)
   Genes: gvh:HMPREF9231_0694

34. Phosphoribosylformylglycinamidine Cyclo-Ligase, EC 6.3.3.1
   ATP + 5'-Phosphoribosylformylglycinamidine <=> AIR + ADP + Phosphate + H+  (cytosol)
   Genes: ruk:A4V00_16220 or erm:EYR00_11420 or gvh:HMPREF9231_0692 or clt:CM240_2724

35. 5-Amino-1-(5-Phospho-D-Ribosyl)Imidazole:Carbon-Dioxide Ligase (Adp-Forming), EC 6.3.4.18
   ATP + H2CO3 + AIR => 5-phosphoribosyl-5-carboxyaminoimidazole + ADP + Phosphate + 2 H+  (cytosol)
   Genes: gvg:HMPREF0421_20882

36. IMP 1,2-hydrolase (decyclizing), EC 2.1.2.3, 3.5.4.10
   FAICAR => H2O + IMP  (cytosol)
   Genes: gvh:HMPREF9231_0718

37. IMP dehydrogenase, EC 1.1.1.205
   H2O + NAD + IMP <=> NADH + H+ + XMP  (cytosol)
   Genes: gvg:HMPREF0421_20943 or gvh:HMPREF9231_0768

38. Xanthosine 5'-Phosphate Phosphohydrolase, EC 3.1.3.5
   H2O + XMP => Phosphate + Xanthosine  (cytosol)
   Genes: bih:BIP78_1623

39. RXN0-363, EC 3.2.2.1, 3.2.2.8
   Xanthosine + H2O <=> D-Ribose + XAN  (cytosol)
   Genes: gvg:HMPREF0421_20900 or gvh:HMPREF9231_1032 or gvg:HMPREF0421_21146 or tta:Theth_1215

40. Xmp:Pyrophosphate Phosphoribosyltransferase, EC 2.4.2.22, 2.4.2.8
   XAN + PRPP => XMP + PPi + H+  (cytosol)
   Genes: gvg:HMPREF0421_20441 or gvh:HMPREF9231_0433

41. Gmp Synthetase, EC 6.3.4.1, 6.3.5.2
   ATP + NH3 + XMP => PPi + AMP + 3 H+ + GMP  (cytosol)
   Genes: gvh:HMPREF9231_0973

42. Guanylate Kinase, EC 2.7.4.8
   GMP + ATP + H+ <=> ADP + GDP  (cytosol)
   Genes: gvg:HMPREF0421_20760

43. 5'-AMP nucleotidase, EC 3.1.3.5
   H2O + GMP <=> Phosphate + Guanosine  (cytosol)
   Genes: bih:BIP78_1623

44. Guanosine ribohydrolase, EC 3.2.2.1
   Guanosine + H2O <=> Guanine + beta-D-Ribofuranose  (cytosol)
   Genes: gvg:HMPREF0421_20900 or gvh:HMPREF9231_1032 or gvg:HMPREF0421_21146 or tta:Theth_1215

45. Diphosphate 5-Phospho-Alpha-D-Ribosyltransferase, EC 2.4.2.22, 2.4.2.7, 2.4.2.8
   Guanine + PRPP => PPi + H+ + GMP  (cytosol)
   Genes: gvg:HMPREF0421_20441 or gvh:HMPREF9231_0433 or gvg:HMPREF0421_20854 or syf:Synpcc7942_2454

46. GMP synthase, EC 6.3.5.2
   H2O + ATP + L-Glutamine + XMP => PPi + AMP + L-Glutamate + 3 H+ + GMP  (cytosol)
   Genes: gvh:HMPREF9231_0973

47. 2'-Deoxyadenosine 5'-monophosphate phosphohydrolase, EC 3.1.3.5
   H2O + dAMP => Deoxyadenosine + Phosphate  (cytosol)
   Genes: bih:BIP78_1623

48. APS:ATP adenylyltransferase, EC 2.7.7.53
   ATP + APS => AppppA + Sulfate + H+  (cytosol)
   Genes: cef:CE0265

49. P1,P4-Bis(5'-Adenosyl)-Tetraphosphate Adenylohydrolase, EC 3.6.1.17, 3.6.1.61
   H2O + AppppA <=> ATP + AMP + H+  (cytosol)
   Genes: pas:Pars_2202

50. ADP:ATP adenylyltransferase, EC 2.7.7.53
   ATP + ADP => Phosphate + H+ + AppppA  (cytosol)
   Genes: cef:CE0265

51. 2'-Deoxyinosine-5'-triphosphate pyrophosphohydrolase, EC 3.6.1.-, 3.6.1.19
   dITP + H2O => dIMP + PPi + 2 H+  (cytosol)
   Genes: cst:CLOST_0588 or gvh:HMPREF9231_1158

52. GTP diphosphohydrolase (diphosphate-forming), EC 3.6.1.19, 3.6.1.8
   H2O + GTP => PPi + 2 H+ + GMP  (cytosol)
   Genes: cst:CLOST_0588 or gvh:HMPREF9231_1158

53. Inosine 5'-triphosphate pyrophosphohydrolase, EC 3.6.1.-, 3.6.1.19, 3.6.1.8
   ITP + H2O => PPi + 2 H+ + IMP  (cytosol)
   Genes: cst:CLOST_0588 or gvh:HMPREF9231_1158

54. 1-(5'-Phosphoribosyl)-5-Amino-4-Imidazolecarboxamide:Pyrophosphate Phosphoribosyltransferase, EC 2.4.2.7
   5-Amino-4-imidazolecarboxyamide + PRPP => AICAR + PPi + H+  (cytosol)
   Genes: gvg:HMPREF0421_20854 or syf:Synpcc7942_2454

55. Glutamine Ribosylpyrophosphate 5-Phosphate Amidotransferase, EC 2.4.2.14
   H2O + L-Glutamine + PRPP => 5-Phosphoribosylamine + PPi + L-Glutamate + H+  (cytosol)
   Genes: gvg:HMPREF0421_20875

56. Phosphoribosylglycinamide Synthetase, EC 6.3.4.13
   ATP + Glycine + 5-Phosphoribosylamine => ADP + Phosphate + H+ + GAR  (cytosol)
   Genes: gvg:HMPREF0421_20877

57. Phosphoribosylaminoimidazole-Succinocarboxamide Synthetase, EC 6.3.2.6
   ATP + L-Aspartate + 5'-Phosphoribosyl-4-carboxy-5-aminoimidazole => ADP + Phosphate + 2 H+ + SAICAR  (cytosol)
   Genes: gvh:HMPREF9231_0695

58. P1,P4-Bis(5'-nucleosyl)-tetraphosphate nucleotidohydrolase, EC 3.6.1.17
   XppppX + H2O => H+ + XMP + XTP  (cytosol)
   Genes: pas:Pars_2202

59. XTP pyrophosphohydrolase, EC 3.6.1.-, 3.6.1.19, 3.6.1.66
   XTP + H2O => PPi + 2 H+ + XMP  (cytosol)
   Genes: cst:CLOST_0588 or gvh:HMPREF9231_1158

60. Bis(5'-Nucleosyl)-Tetraphosphatase (Asymmetrical), EC 3.6.1.17
   GppppG + H2O => GTP + H+ + GMP  (cytosol)
   Genes: pas:Pars_2202

Genes: gvg:HMPREF0421_20883, gvh:HMPREF9231_0694, gvg:HMPREF0421_20976, gvg:HMPREF0421_20760, ruk:A4V00_16220, erm:EYR00_11420, gvh:HMPREF9231_0692, clt:CM240_2724, gvg:HMPREF0421_20441, gvg:HMPREF0421_20854, syf:Synpcc7942_2454, gvh:HMPREF9231_0433, azt:TSH58p_03810, rpe:RPE_1761, pmob:HG718_01310, gak:X907_0578, abq:ABAZ39_06030, aba:Acid345_2395, ter:Tery_3412, arp:NIES39_A07050, teh:GKE56_07695, cki:Calkr_2296, cmq:B840_02390, cben:EG339_12470, gvg:HMPREF0421_20900, gvh:HMPREF9231_1032, gvg:HMPREF0421_21146, tta:Theth_1215, gvg:HMPREF0421_21262, gvh:HMPREF9231_0300, gvh:HMPREF9231_0928, gvg:HMPREF0421_21112, bih:BIP78_1623, cef:CE0265, gvh:HMPREF9231_0696, cst:CLOST_0588, gvh:HMPREF9231_1158, gvh:HMPREF9231_0718, gvg:HMPREF0421_20875, gvh:HMPREF9231_0908, gvg:HMPREF0421_21332, mev:Metev_0772, jpo:G7058_09485, gvg:HMPREF0421_21333, gvg:HMPREF0421_20910, gvg:HMPREF0421_20882, gvg:HMPREF0421_20055, gvg:HMPREF0421_20943, gvh:HMPREF9231_0768, gvh:HMPREF9231_0695, pas:Pars_2202, gvg:HMPREF0421_20877, gvh:HMPREF9231_0973, gvg:HMPREF0421_20721, prag:EKN56_03970